Latilactobacillus_curvatus_ELA204096_testmultiplegenomes (TheMEMOLab/SalmonMicrobialGenomeAtlas_SMGA): Pentose phosphate pathway
Organism: Latilactobacillus curvatus
10 reactions and 9 genes.
The model file names no subsystems; reactions are grouped by the subsystem or pathway that their identifiers have in BiGG, VMH, KEGG or MetaCyc, so a group may be only a fragment of its pathway.

1. ATP D ribose 5 phosphotransferase (R_rxn00772), EC 2.7.1.15
   ATP + D-Ribose => ADP + H+ + Alpha-D-Ribose 5-phosphate  (cytosol)
   Genes: Latilactobacillus_curvatus_ELA204096__testmultiplegenomes.RAST.CDS.1182

2. ATP D ribose 5 phosphate diphosphotransferase (R_rxn00770), EC 2.7.6.1
   ATP + Alpha-D-Ribose 5-phosphate <=> H+ + AMP + 5-Phospho-alpha-D-ribose 1-diphosphate  (cytosol)
   Genes: Latilactobacillus_curvatus_ELA204096__testmultiplegenomes.RAST.CDS.583

3. D ribose 5 phosphate aldose ketose isomerase (R_rxn00777), EC 5.3.1.6
   Alpha-D-Ribose 5-phosphate <=> D-Ribulose 5-phosphate  (cytosol)
   Genes: Latilactobacillus_curvatus_ELA204096__testmultiplegenomes.RAST.CDS.466

4. D Ribulose 5 phosphate 3 epimerase (R_rxn01116), EC 5.1.3.1
   D-Ribulose 5-phosphate <=> D-Xylulose 5-phosphate  (cytosol)
   Genes: Latilactobacillus_curvatus_ELA204096__testmultiplegenomes.RAST.CDS.1504

5. D Xylulose 5 phosphate D glyceraldehyde 3 phosphate lyase adding phosphate acetyl phosphate forming (R_rxn01187), EC 4.1.2.22, 4.1.2.9
   Phosphate + D-Xylulose 5-phosphate => H2O + Acetyl phosphate + Glyceraldehyde 3-phosphate  (cytosol)
   Genes: Latilactobacillus_curvatus_ELA204096__testmultiplegenomes.RAST.CDS.1074

6. ATP D Gluconate 6 phosphotransferase (R_rxn01275), EC 2.7.1.12
   ATP + D-Gluconate => ADP + H+ + 6-Phospho-D-gluconate  (cytosol)
   Genes: Latilactobacillus_curvatus_ELA204096__testmultiplegenomes.RAST.CDS.485

7. 6 phospho D gluconate NADP plus 2 oxidoreductase decarboxylating (R_rxn01115), EC 1.1.1.351, 1.1.1.44
   NADP+ + 6-Phospho-D-gluconate => CO2 + NADPH + D-Ribulose 5-phosphate  (cytosol)
   Genes: (Latilactobacillus_curvatus_ELA204096__testmultiplegenomes.RAST.CDS.486 or Latilactobacillus_curvatus_ELA204096__testmultiplegenomes.RAST.CDS.153) or (Latilactobacillus_curvatus_ELA204096__testmultiplegenomes.RAST.CDS.486 or Latilactobacillus_curvatus_ELA204096__testmultiplegenomes.RAST.CDS.153)

8. sedoheptulose 7 phosphate D glyceraldehyde 3 phosphate glyceronetransferase (R_rxn01333), EC 2.2.1.2
   D-Fructose 6-phosphate + D-Erythrose 4-phosphate => Glyceraldehyde 3-phosphate + Sedoheptulose 7-phosphate  (cytosol)
   Genes: unknown gene

9. 6 Phospho D glucono 1 5 lactone lactonohydrolase (R_rxn01476), EC 3.1.1.31
   H2O + 6-phospho-D-glucono-1,5-lactone => H+ + 6-Phospho-D-gluconate  (cytosol)
   Genes: Latilactobacillus_curvatus_ELA204096__testmultiplegenomes.RAST.CDS.404

10. R02750 (R_rxn01987), EC 2.7.1.15
   ADP + H+ + 2-Deoxy-D-ribose 5-phosphate <=> ATP + Deoxyribose  (cytosol)
   Genes: Latilactobacillus_curvatus_ELA204096__testmultiplegenomes.RAST.CDS.1182

Genes: Latilactobacillus_curvatus_ELA204096__testmultiplegenomes.RAST.CDS.583, Latilactobacillus_curvatus_ELA204096__testmultiplegenomes.RAST.CDS.1182, Latilactobacillus_curvatus_ELA204096__testmultiplegenomes.RAST.CDS.466, Latilactobacillus_curvatus_ELA204096__testmultiplegenomes.RAST.CDS.486, Latilactobacillus_curvatus_ELA204096__testmultiplegenomes.RAST.CDS.153, Latilactobacillus_curvatus_ELA204096__testmultiplegenomes.RAST.CDS.1504, Latilactobacillus_curvatus_ELA204096__testmultiplegenomes.RAST.CDS.1074, Latilactobacillus_curvatus_ELA204096__testmultiplegenomes.RAST.CDS.485, Latilactobacillus_curvatus_ELA204096__testmultiplegenomes.RAST.CDS.404